N-glycan degradation in Helicobacter pylori HLJHP253
Subsystem of AGORA2 Helicobacter pylori HLJHP253, a genome-scale metabolic model of Helicobacter pylori HLJHP253, version 2.01. It holds 3 reactions and 3 genes.
Reactions are grouped by the subsystem they have in other AGORA2 strains.

- CMP-N-acetyl-beta-neuraminate(2-) + alpha-N-acetylneuraminosyl-(2->3)-beta-D-galactosyl-(1->4)-beta-D-glucosylceramide(1-) <=> CMP + GD3 + H+ in the cytoplasm. CMP-N-acetylneuraminate:alpha-N-acetylneuraminyl-2,3-beta-D-galactoside alpha-2,8-N-acetylneuraminyltransferase, encoded by B444_RS0101065.
- alpha-N-Acetylneuraminyl-2,3-beta-D-galactosyl-R + CMP-N-acetyl-beta-neuraminate(2-) <=> alpha-N-Acetylneuraminyl-2,8-alpha-N-acetylneuraminyl-2,3-beta-D- galactosyl-R + CMP + H+ in the cytoplasm. CMP-N-acetylneuraminate:alpha-N-acetylneuraminyl-2,3-beta-D-galactoside alpha-2,8-N-acetylneuraminyltransferase, encoded by B444_RS0101065.
- D-Galactosyl-1,4-beta-D-glucosyl-R + UDP-D-galactose(2-) <=> D-Galactosyl-1,3-beta-D-galactosyl-1,4-beta-D-glucosyl-R + H+ + UDP in the cytoplasm. UDP-alpha-D-galactose:D-galactosyl-(1->4)-beta-D-glucosyl-R 3-beta-galactosyltransferase, encoded by B444_RS0101370 or WP_017283605.1.